# Cardiolipin Biosynthesis CL(16:1(9Z)/14:0/14:0/14:0) (SMP0283662)

Organism: Mus musculus
Category: Metabolite Pathway / Metabolic

## Summary
Cardiolipin (CL) is an important component of the inner mitochondrial membrane where it constitutes about 20% of the total lipid composition. It is essential for the optimal function of numerous enzymes that are involved in mitochondrial energy metabolism (Wikipedia). Cardiolipin biosynthesis occurs mainly in the mitochondria, but there also exists an alternative synthesis route for CDP-diacylglycerol that takes place in the endoplasmic reticulum. This second route may supplement this pathway. All membrane-localized enzymes are coloured dark green in the image. First, dihydroxyacetone phosphate (or glycerone phosphate) from glycolysis is used by the cytosolic enzyme glycerol-3-phosphate dehydrogenase [NAD(+)] to synthesize sn-glycerol 3-phosphate. Second, the mitochondrial outer membrane enzyme glycerol-3-phosphate acyltransferase esterifies an acyl-group to the sn-1 position of sn-glycerol 3-phosphate to form 1-acyl-sn-glycerol 3-phosphate (lysophosphatidic acid or LPA). Third, the enzyme 1-acyl-sn-glycerol-3-phosphate acyltransferase converts LPA into phosphatidic acid (PA or 1,2-diacyl-sn-glycerol 3-phosphate) by esterifying an acyl-group to the sn-2 position of the glycerol backbone. PA is then transferred to the inner mitochondrial membrane to continue cardiolipin synthesis. Fourth, magnesium-dependent phosphatidate cytidylyltransferase catalyzes the conversion of PA into CDP-diacylglycerol. Fifth, CDP-diacylglycerol--glycerol-3-phosphate 3-phosphatidyltransferase synthesizes phosphatidylglycerophosphate (PGP). Sixth, phosphatidylglycerophosphatase and protein-tyrosine phosphatase dephosphorylates PGP to form phosphatidylglycerol (PG). Last, cardiolipin synthase catalyzes the synthesis of cardiolipin by transferring a phosphatidyl group from a second CDP-diacylglycerol to PG. It requires a divalent metal cation cofactor.

## References
PMID 3027100, PMID 3755721, PMID 3015943, PMID 1721057, PMID 16682971, PMID 16141072